Path2Models BMID000000141361: Pentose and glucuronate interconversions
Organism: Escherichia fergusonii (strain ATCC 35469 / DSM 13698 / CDC 0568-73)
26 reactions and 45 genes.
The model assigns no subsystems; reactions are grouped by the KEGG pathway of their KEGG reaction, so a group may be only a fragment of its pathway. Arrows are two-way because the pipeline did not curate directions.

- D-xylulose 5-phosphate(2-) <-> D-ribulose 5-phosphate(2-) in the intracellular. D-Ribulose-5-phosphate 3-epimerase (EC 5.1.3.1), encoded by EFER_3352 or MetaCyc_GJJM_456_MONOMER or MetaCyc_GJJM_3363_MONOMER.
- H(+) + D-ribulose 5-phosphate(2-) + ADP <-> ATP + D-Ribulose in the intracellular. ATP:D-ribulose 5-phosphotransferase (EC 2.7.1.16, 2.7.1.47), encoded by EFER_0072.
- H(+) + NADH(2-) + D-Ribulose <-> D-ribitol + NAD(+) in the intracellular. Ribitol:NAD+ 2-oxidoreductase (EC 1.1.1.56), encoded by EFER_2179.
- H(+) + NADH(2-) + D-Xylulose <-> D-arabinitol + NAD(+) in the intracellular. D-arabinitol:NAD 4-oxidoreductase (EC 1.1.1.11), encoded by EFER_2176.
- H2O + UDP-D-glucose(2-) + 2 NAD(+) <-> 3 H(+) + 2 NADH(2-) + UDP-alpha-D-glucuronate(3-) in the intracellular. UDP-glucose:NAD+ 6-oxidoreductase (EC 1.1.1.22), encoded by EFER_2111 or MetaCyc_GJJM_2105_MONOMER.
- H(+) + NADH(2-) + D-fructuronate <-> D-mannonate + NAD(+) in the intracellular. D-Mannonate:NAD+ 5-oxidoreductase (EC 1.1.1.57), encoded by EFER_1533 or EFER_3029.
- H2O + 2-dehydro-3-deoxy-D-gluconate <-> D-mannonate in the intracellular. D-mannonate hydro-lyase (EC 4.2.1.8), encoded by EFER_3030 or MetaCyc_GJJM_3042_MONOMER.
- H(+) + NADH(2-) + D-Tagaturonate <-> D-altronate + NAD(+) in the intracellular. D-Altronate:NAD+ 3-oxidoreductase (EC 1.1.1.57, 1.1.1.58), encoded by EFER_1553.
- H2O + 2-dehydro-3-deoxy-D-gluconate <-> D-altronate in the intracellular. D-altronate hydro-lyase (2-dehydro-3-deoxy-D-gluconate-forming) (EC 4.2.1.7), encoded by EFER_4384 or MetaCyc_GJJM_4376_MONOMER.
- H(+) + NADH(2-) + 2,3-diketogulonate <-> 3-dehydro-L-gulonate + NAD(+) in the intracellular. 3-Dehydro-L-gulonate:NAD+ 2-oxidoreductase (EC 1.1.1.130), encoded by EFER_3573 or MetaCyc_GJJM_3582_MONOMER.
- H(+) + 3-dehydro-L-gulonate 6-phosphate + ADP <-> ATP + 3-dehydro-L-gulonate in the intracellular. ATP:3-dehydro-L-gulonate 6-phosphotransferase (EC 2.7.1.53), encoded by EFER_3578 or MetaCyc_GJJM_3587_MONOMER.
- H(+) + NADPH + 2,3-diketogulonate <-> NADP(+) + 3-dehydro-L-gulonate in the intracellular. 3-Dehydro-L-gulonate:NADP+ 2-oxidoreductase (EC 1.1.1.130), encoded by EFER_3573.
- H(+) + 3-dehydro-L-gulonate 6-phosphate <-> L-xylulose 5-phosphate(2-) + CO(2) in the intracellular. 3-dehydro-L-gulonate-6-phosphate carboxy-lyase (EC 4.1.1.85), encoded by EFER_3579 or EFER_4249 or MetaCyc_GJJM_3588_MONOMER or MetaCyc_GJJM_4242_MONOMER.
- L-xylulose 5-phosphate(2-) <-> L-ribulose 5-phosphate(2-) in the intracellular. L-ribulose-5-phosphate 3-epimerase (EC 5.-.-.-, 5.1.3.1, 5.1.3.22), encoded by EFER_3580 or EFER_4250 or MetaCyc_GJJM_3589_MONOMER or MetaCyc_GJJM_4243_MONOMER.
- H(+) + ADP + L-ribulose 5-phosphate(2-) <-> L-Ribulose + ATP in the intracellular. ATP:L-ribulose 5-phosphotransferase (EC 2.7.1.16), encoded by EFER_0072.
- L-arabinopyranose <-> L-Ribulose in the intracellular. L-Arabinose aldose-ketose-isomerase (EC 5.3.1.4), encoded by EFER_0071.
- D-xylulose 5-phosphate(2-) <-> L-ribulose 5-phosphate(2-) in the intracellular. L-ribulose-5-phosphate 4-epimerase (EC 5.1.3.4), encoded by EFER_0070 or EFER_3581 or EFER_4251 or MetaCyc_GJJM_71_MONOMER or MetaCyc_GJJM_3590_MONOMER or MetaCyc_GJJM_4244_MONOMER.
- H(+) + L-xylulose 5-phosphate(2-) + ADP <-> ATP + L-Xylulose in the intracellular. ATP:L-xylulose 5-phosphotransferase (EC 2.7.1.53), encoded by EFER_3578.
- ATP + L-Xylulose <-> ADP + L-Xylulose 1-phosphate in the intracellular. ATP:L-xylulose 1-phosphotransferase (EC 2.7.1.5), encoded by EFER_3867.
- H(+) + glycolaldehyde + glycerone phosphate <-> L-Xylulose 1-phosphate in the intracellular. L-xylulose 1-phosphate glycolaldehyde-lyase (glycerone-phosphate-forming) (EC 4.1.2.19), encoded by EFER_3869.
- H(+) + D-xylulose 5-phosphate(2-) + ADP <-> ATP + D-Xylulose in the intracellular. ATP:D-xylulose 5-phosphotransferase (EC 2.7.1.17), encoded by EFER_2175 or EFER_3565.
- D-xylose <-> D-Xylulose in the intracellular. D-xylose aldose-ketose-isomerase (EC 5.3.1.5), encoded by EFER_3566.
- H(+) + diphosphate(3-) + UDP-D-glucose(2-) <-> H(+) + UTP (3-) + alpha-D-glucose 1-phosphate(2-) in the intracellular. UTP:alpha-D-glucose-1-phosphate uridylyltransferase (EC 2.7.7.9), encoded by EFER_1719 or EFER_2126 or MetaCyc_GJJM_2120_MONOMER or MetaCyc_GJJM_1712_MONOMER.
- D-glucopyranuronate <-> D-fructuronate in the intracellular. D-glucuronate aldose-ketose-isomerase (EC 5.3.1.12), encoded by EFER_4383.
- D-Tagaturonate <-> alpha-D-galacturonate in the intracellular. D-Galacturonate aldose-ketose-isomerase (EC 5.3.1.12), encoded by EFER_4383.
- H2O + a pectin <-> methanol + Pectate in the intracellular. Pectin pectylhydrolase (EC 3.1.1.11), encoded by EFER_2341.

Genes: EFER_3352, MetaCyc_GJJM_456_MONOMER, MetaCyc_GJJM_3363_MONOMER, EFER_3579, EFER_4249, MetaCyc_GJJM_3588_MONOMER, MetaCyc_GJJM_4242_MONOMER, EFER_3578, MetaCyc_GJJM_3587_MONOMER, EFER_0071, EFER_0072, EFER_2179, EFER_0070, EFER_3581, EFER_4251, MetaCyc_GJJM_71_MONOMER, MetaCyc_GJJM_3590_MONOMER, MetaCyc_GJJM_4244_MONOMER, EFER_3580, EFER_4250, MetaCyc_GJJM_3589_MONOMER, MetaCyc_GJJM_4243_MONOMER, EFER_2176, EFER_2175, EFER_3565, EFER_3566, EFER_1719, EFER_2126, MetaCyc_GJJM_2120_MONOMER, MetaCyc_GJJM_1712_MONOMER, EFER_2111, MetaCyc_GJJM_2105_MONOMER, EFER_4383, EFER_1533, EFER_3029, EFER_3030, MetaCyc_GJJM_3042_MONOMER, EFER_4384, MetaCyc_GJJM_4376_MONOMER, EFER_1553, EFER_3573, MetaCyc_GJJM_3582_MONOMER, EFER_2341, EFER_3867, EFER_3869